bin_041 (David-Lee86/min-com-choc): glycine cleavage
Organism: an organism or community that the file does not name
3 reactions and 5 genes.

- a [glycine-cleavage complex H protein] N6-dihydrolipoyl-L-lysine + NAD+ <-> a [glycine-cleavage complex H protein] N6-[(R)-lipoyl]-L-lysine + NADH + H+ in the cytosol. RXN-8629, no gene assigned.
- glycine + a [glycine-cleavage complex H protein] N6-[(R)-lipoyl]-L-lysine + H+ <-> a [glycine-cleavage complex H protein] N6-aminomethyldihydrolipoyl-L-lysine + CO2 in the cytosol. P-protein, encoded by (bin_041_contig54_1174_2103_+) or (bin_041_contig54_2115_2954_+) or (bin_041_contig54_2_1024_+).
- a [glycine-cleavage complex H protein] N6-aminomethyldihydrolipoyl-L-lysine + a tetrahydrofolate <-> a [glycine-cleavage complex H protein] N6-dihydrolipoyl-L-lysine + a 5,10-methylenetetrahydrofolate + ammonium in the cytosol. S-aminomethyldihydrolipoylprotein:(6S)-tetrahydrofolate aminomethyltransferase (ammonia-forming), encoded by (bin_041_contig574_1868_2620_-) or (bin_041_contig1001_4851_5879_-).

Genes: bin_041_contig574_1868_2620_-, bin_041_contig1001_4851_5879_-, bin_041_contig54_1174_2103_+, bin_041_contig54_2115_2954_+, bin_041_contig54_2_1024_+